Cardiolipin Biosynthesis CL(i-15:0/18:2(9Z,11Z)/22:0/i-22:0) (SMP0242412, PW244164)

Organism: Homo sapiens
Category: Metabolite Pathway / Metabolic

Summary
Cardiolipin (CL) is an important component of the inner mitochondrial membrane where it constitutes about 20% of the total lipid composition. It is essential for the optimal function of numerous enzymes that are involved in mitochondrial energy metabolism (Wikipedia). Cardiolipin biosynthesis occurs mainly in the mitochondria, but there also exists an alternative synthesis route for CDP-diacylglycerol that takes place in the endoplasmic reticulum. This second route may supplement this pathway. All membrane-localized enzymes are coloured dark green in the image. First, dihydroxyacetone phosphate (or glycerone phosphate) from glycolysis is used by the cytosolic enzyme glycerol-3-phosphate dehydrogenase [NAD(+)] to synthesize sn-glycerol 3-phosphate. Second, the mitochondrial outer membrane enzyme glycerol-3-phosphate acyltransferase esterifies an acyl-group to the sn-1 position of sn-glycerol 3-phosphate to form 1-acyl-sn-glycerol 3-phosphate (lysophosphatidic acid or LPA). Third, the enzyme 1-acyl-sn-glycerol-3-phosphate acyltransferase converts LPA into phosphatidic acid (PA or 1,2-diacyl-sn-glycerol 3-phosphate) by esterifying an acyl-group to the sn-2 position of the glycerol backbone. PA is then transferred to the inner mitochondrial membrane to continue cardiolipin synthesis. Fourth, magnesium-dependent phosphatidate cytidylyltransferase catalyzes the conversion of PA into CDP-diacylglycerol. Fifth, CDP-diacylglycerol--glycerol-3-phosphate 3-phosphatidyltransferase synthesizes phosphatidylglycerophosphate (PGP). Sixth, phosphatidylglycerophosphatase and protein-tyrosine phosphatase dephosphorylates PGP to form phosphatidylglycerol (PG). Last, cardiolipin synthase catalyzes the synthesis of cardiolipin by transferring a phosphatidyl group from a second CDP-diacylglycerol to PG. It requires a divalent metal cation cofactor.

Proteins
Glycerol-3-phosphate dehydrogenase [NAD(+)], cytoplasmic (GPD1, P21695); 1-Acyl-sn-glycerol-3-phosphate acyltransferase epsilon (AGPAT5, Q9NUQ2); Phosphatidate cytidylyltransferase 2 (CDS2, O95674); CDP-diacylglycerol--glycerol-3-phosphate 3-phosphatidyltransferase, mitochondrial (PGS1, Q32NB8); Phosphatidylglycerophosphatase and protein-tyrosine phosphatase 1 (PTPMT1, Q8WUK0); Cardiolipin synthase (CRLS1, Q9UJA2); Glycerol-3-phosphate acyltransferase

Genes in the diagram
GPAM

Metabolites
(9Z,11Z)-Octadecadienoyl-CoA; CDP-DG(i-15:0/18:2(9Z,11Z)); Coenzyme A; Cytidine monophosphate; Cytidine triphosphate; Dihydroxyacetone phosphate; Glycerol 3-phosphate; Hydrogen Ion; Isopentadecanoyl-CoA; LysoPA(i-15:0/0:0); NAD; NADH; PG(16:0/16:0); Phosphate; Pyrophosphate; Water

Reactions among these elements
1. Dihydroxyacetone phosphate + NADH => Glycerol 3-phosphate + NAD; catalysed by Glycerol-3-phosphate dehydrogenase [NAD(+)], cytoplasmic (GPD1)
2. Isopentadecanoyl-CoA + Glycerol 3-phosphate => Coenzyme A + LysoPA(i-15:0/0:0); catalysed by Glycerol-3-phosphate acyltransferase

References
PMID 16678169, PMID 21173190, PMID 22409430, PMID 18238778, PMID 16460752, PMID 24549054, PMID 7772607, PMID 14702039, PMID 17974005